One subsystem of SRR9222289.asm1 (Gibbons-Lab/2021_microbiome_course_data), a genome-scale metabolic model of an organism or community that the file does not name: 5 reactions and 4 genes.
The model file names no subsystems; reactions are grouped by the subsystem or pathway that their identifiers have in BiGG, VMH, KEGG or MetaCyc, so a group may be only a fragment of its pathway.

1. Galactose-6-phosphate isomerase
   D-Galactose 6-phosphate <=> D-Tagatose 6-phosphate  (cytosol)

2. CT6PT
   CTP + D-Tagatose 6-phosphate => CDP + H+ + D-Tagatose 1,6-biphosphate  (cytosol)
   Genes: k141_159_53

3. UT6PT
   D-Tagatose 6-phosphate + UTP => H+ + D-Tagatose 1,6-biphosphate + UDP  (cytosol)
   Genes: k141_159_53

4. Aldose 1-epimerase (galactose), EC 5.1.3.3
   Beta D-Galactose => D-Galactose  (cytosol)
   Genes: k141_159_66 or k141_88_11

5. Raffinose galactohydrolase, EC 3.2.1.22
   H2O + Raffinose => D-Galactose + Sucrose  (cytosol)
   Genes: k141_64_31

Subsystem: Galactose metabolism